One subsystem of Eubacterium_SEED_model (itsamit/BovineGut), a genome-scale metabolic model of an organism or community that the file does not name: 54 reactions and 42 genes.
The model file names no subsystems; reactions are grouped by the subsystem or pathway that their identifiers have in BiGG, VMH, KEGG or MetaCyc, so a group may be only a fragment of its pathway.

1. guanosine 3 5 bisdiphosphate 3 diphosphohydrolase, EC 3.1.7.2
   H2O + Guanosine 3',5'-bis(diphosphate) => PPi + GDP  (cytosol_0)
   Genes: fig|6666666.1032887.peg.1782

2. ATP:AMP phosphotransferase, EC 2.7.4.3
   ATP + AMP + H+ <=> 2 ADP  (cytosol_0)
   Genes: fig|6666666.1032887.peg.2638

3. 2'-Deoxyguanosine 5'-monophosphate phosphohydrolase, EC 3.1.3.5
   H2O + dGMP => Phosphate + Deoxyguanosine  (cytosol_0)
   Genes: fig|6666666.1032887.peg.3974 or fig|6666666.1032887.peg.3433

4. Deoxyguanosine:orthophosphate ribosyltransferase, EC 2.4.2.1, 2.4.2.4
   Phosphate + Deoxyguanosine <=> Guanine + deoxyribose-1-phosphate  (cytosol_0)
   Genes: fig|6666666.1032887.peg.4025 or fig|6666666.1032887.peg.1067

5. guanosine phosphate alpha D ribosyltransferase, EC 2.4.2.1, 2.4.2.15
   Phosphate + Guanosine <=> Guanine + Ribose 1-phosphate  (cytosol_0)
   Genes: fig|6666666.1032887.peg.4025 or fig|6666666.1032887.peg.1067

6. GMP diphosphate 5 phospho alpha D ribosyltransferase, EC 2.4.2.22, 2.4.2.7, 2.4.2.8
   PRPP + Guanine => PPi + H+ + GMP  (cytosol_0)
   Genes: fig|6666666.1032887.peg.2874

7. Guanosine 5'-monophosphate phosphohydrolase, EC 3.1.3.5
   H2O + GMP => Phosphate + Guanosine  (cytosol_0)
   Genes: fig|6666666.1032887.peg.3433 or fig|6666666.1032887.peg.3974

8. Guanosine ribohydrolase, EC 3.2.2.1, 3.2.2.8
   H2O + Guanosine <=> D-Ribose + Guanine  (cytosol_0)
   Genes: fig|6666666.1032887.peg.1475

9. Adenosine ribohydrolase, EC 3.2.2.1, 3.2.2.7, 3.2.2.8
   H2O + Adenosine <=> D-Ribose + Adenine  (cytosol_0)
   Genes: fig|6666666.1032887.peg.1475

10. Xanthosine ribohydrolase, EC 3.2.2.1, 3.2.2.8
   H2O + Xanthosine <=> D-Ribose + XAN  (cytosol_0)
   Genes: fig|6666666.1032887.peg.1475

11. Inosine ribohydrolase, EC 3.2.2.1, 3.2.2.2, 3.2.2.8
   H2O + Inosine <=> D-Ribose + HYXN  (cytosol_0)
   Genes: fig|6666666.1032887.peg.1475

12. IMP diphosphate phospho D ribosyltransferase, EC 2.4.2.8
   PRPP + HYXN => PPi + H+ + IMP  (cytosol_0)
   Genes: fig|6666666.1032887.peg.2874

13. IMP:L-aspartate ligase (GDP-forming), EC 6.3.4.4
   GTP + L-Aspartate + IMP => Phosphate + GDP + 2 H+ + Adenylosuccinate  (cytosol_0)
   Genes: fig|6666666.1032887.peg.1525

14. N6 1 2 dicarboxyethylAMP AMP lyase fumarate forming, EC 4.3.2.2
   Adenylosuccinate <=> AMP + Fumarate  (cytosol_0)
   Genes: fig|6666666.1032887.peg.1509 or fig|6666666.1032887.peg.1509

15. 1 5 Phosphoribosyl 5 amino 4 N succinocarboxamide imidazole AMP lyase, EC 4.3.2.2
   SAICAR <=> H+ + Fumarate + AICAR  (cytosol_0)
   Genes: fig|6666666.1032887.peg.1509 or fig|6666666.1032887.peg.1509

16. 10 Formyltetrahydrofolate 5 phosphoribosyl 5 amino 4 imidazolecarboxamide formyltransferase, EC 2.1.2.3
   10-Formyltetrahydrofolate + AICAR <=> Tetrahydrofolate + FAICAR  (cytosol_0)
   Genes: (fig|6666666.1032887.peg.2771) and (fig|6666666.1032887.peg.2770)

17. 10 Formyltetrahydrofolate 5 phosphoribosylglycinamide formyltransferase, EC 2.1.2.2
   10-Formyltetrahydrofolate + GAR <=> H+ + Tetrahydrofolate + N-Formyl-GAR  (cytosol_0)
   Genes: fig|6666666.1032887.peg.3157 or fig|6666666.1032887.peg.3157

18. 5 Phosphoribosylformylglycinamide L glutamine amido ligase ADP forming, EC 6.3.5.3
   H2O + ATP + L-Glutamine + N-Formyl-GAR => ADP + Phosphate + L-Glutamate + H+ + 5'-Phosphoribosylformylglycinamidine  (cytosol_0)
   Genes: unknown gene and (fig|6666666.1032887.peg.3177) and (fig|6666666.1032887.peg.3177)

19. 2 Formamido N1 5 phosphoribosylacetamidine cyclo ligase ADP forming, EC 6.3.3.1
   ATP + 5'-Phosphoribosylformylglycinamidine <=> ADP + Phosphate + H+ + AIR  (cytosol_0)
   Genes: fig|6666666.1032887.peg.3156 or fig|6666666.1032887.peg.3156

20. 1-(5-Phospho-D-ribosyl)-5-amino-4-imidazolecarboxylate carboxy-lyase, EC 4.1.1.21
   H+ + 5'-Phosphoribosyl-4-carboxy-5-aminoimidazole <=> CO2 + AIR  (cytosol_0)

21. IMP 1,2-hydrolase (decyclizing), EC 2.1.2.3, 3.5.4.10
   H2O + IMP <=> FAICAR  (cytosol_0)
   Genes: (fig|6666666.1032887.peg.2770) and (fig|6666666.1032887.peg.2771)

22. Inosine 5'-monophosphate phosphohydrolase, EC 3.1.3.5, 3.1.3.99
   H2O + IMP => Phosphate + Inosine  (cytosol_0)
   Genes: fig|6666666.1032887.peg.3974 or fig|6666666.1032887.peg.3433

23. inosine phosphate alpha D ribosyltransferase, EC 2.4.2.1, 2.4.2.15
   Phosphate + Inosine <=> HYXN + Ribose 1-phosphate  (cytosol_0)
   Genes: fig|6666666.1032887.peg.1067 or fig|6666666.1032887.peg.4025

24. Deoxyinosine:orthophosphate ribosyltransferase, EC 2.4.2.1, 2.4.2.4
   Phosphate + Deoxyinosine <=> HYXN + deoxyribose-1-phosphate  (cytosol_0)
   Genes: fig|6666666.1032887.peg.1067 or fig|6666666.1032887.peg.4025

25. Deoxyadenosine:orthophosphate ribosyltransferase, EC 2.4.2.1
   Phosphate + Deoxyadenosine <=> Adenine + deoxyribose-1-phosphate  (cytosol_0)
   Genes: fig|6666666.1032887.peg.4025 or fig|6666666.1032887.peg.1067

26. AMP diphosphate phospho D ribosyltransferase, EC 2.4.2.7, 2.4.2.8
   PRPP + Adenine => PPi + AMP + H+  (cytosol_0)
   Genes: fig|6666666.1032887.peg.1783

27. Adenosine phosphate alpha D ribosyltransferase, EC 2.4.2.1
   Phosphate + Adenosine <=> Adenine + Ribose 1-phosphate  (cytosol_0)
   Genes: fig|6666666.1032887.peg.4025 or fig|6666666.1032887.peg.1067

28. Xanthosine:orthophosphate ribosyltransferase, EC 2.4.2.-, 2.4.2.1
   Phosphate + Xanthosine <=> XAN + Ribose 1-phosphate  (cytosol_0)
   Genes: fig|6666666.1032887.peg.1067 or fig|6666666.1032887.peg.4025

29. XMP:pyrophosphate phosphoribosyltransferase, EC 2.4.2.22, 2.4.2.8
   PRPP + XAN => PPi + H+ + XMP  (cytosol_0)
   Genes: fig|6666666.1032887.peg.2874 or fig|6666666.1032887.peg.1774

30. Xanthosine-5'-phosphate:L-glutamine amido-ligase (AMP-forming), EC 6.3.5.2
   H2O + ATP + L-Glutamine + XMP => PPi + AMP + L-Glutamate + 3 H+ + GMP  (cytosol_0)
   Genes: fig|6666666.1032887.peg.2768

31. ATP GMP phosphotransferase, EC 2.7.4.8
   ATP + H+ + GMP <=> ADP + GDP  (cytosol_0)
   Genes: fig|6666666.1032887.peg.1291 or fig|6666666.1032887.peg.1291

32. Xanthosine 5'-phosphate phosphohydrolase, EC 3.1.3.5
   H2O + XMP => Phosphate + Xanthosine  (cytosol_0)
   Genes: fig|6666666.1032887.peg.3433 or fig|6666666.1032887.peg.3974

33. IMP:NAD+ oxidoreductase, EC 1.1.1.205
   H2O + NAD + IMP <=> NADH + H+ + XMP  (cytosol_0)
   Genes: fig|6666666.1032887.peg.3872

34. 2 Deoxyguanosine 5 triphosphate oxydized thioredoxin 2 oxidoreductase, EC 1.17.4.2
   GTP + trdrd => H2O + dGTP + trdox  (cytosol_0)
   Genes: fig|6666666.1032887.peg.3230 or fig|6666666.1032887.peg.2443 or fig|6666666.1032887.peg.3231

35. 5 phosphoribosylamine diphosphate phospho alpha D ribosyltransferase glutamate amidating, EC 2.4.2.14
   H2O + L-Glutamine + PRPP => PPi + L-Glutamate + H+ + 5-Phosphoribosylamine  (cytosol_0)
   Genes: fig|6666666.1032887.peg.3912 or fig|6666666.1032887.peg.2703 or fig|6666666.1032887.peg.3305

36. 5-Phospho-D-ribosylamine:glycine ligase (ADP-forming), EC 6.3.4.13
   ATP + Glycine + 5-Phosphoribosylamine => ADP + Phosphate + H+ + GAR  (cytosol_0)
   Genes: fig|6666666.1032887.peg.3158

37. Adenosine 5'-monophosphate phosphohydrolase, EC 3.1.3.5
   H2O + AMP => Phosphate + Adenosine  (cytosol_0)
   Genes: fig|6666666.1032887.peg.3433 or fig|6666666.1032887.peg.3974

38. ATP:adenosine 5'-phosphotransferase, EC 2.7.1.20, 2.7.1.74
   ATP + Adenosine <=> ADP + AMP + H+  (cytosol_0)
   Genes: fig|6666666.1032887.peg.425

39. ATP:(d)GMP phosphotransferase, EC 2.7.4.12, 2.7.4.8
   ATP + H+ + dGMP <=> ADP + dGDP  (cytosol_0)
   Genes: fig|6666666.1032887.peg.1291 or fig|6666666.1032887.peg.1291

40. 1 5 Phosphoribosyl 5 amino 4 carboxyimidazole L aspartate ligase ADP forming, EC 6.3.2.6
   ATP + L-Aspartate + 5'-Phosphoribosyl-4-carboxy-5-aminoimidazole => ADP + Phosphate + H+ + SAICAR  (cytosol_0)
   Genes: fig|6666666.1032887.peg.2700 or fig|6666666.1032887.peg.3156

41. ADPribose ribophosphohydrolase, EC 3.6.1.-, 3.6.1.13, 3.6.1.21
   H2O + ADPribose => AMP + 2 H+ + ribose-5-phosphate  (cytosol_0)
   Genes: fig|6666666.1032887.peg.993 or fig|6666666.1032887.peg.325 or fig|6666666.1032887.peg.3462 or fig|6666666.1032887.peg.1650 or fig|6666666.1032887.peg.3262

42. Ureidoglycine aminohydrolase, EC 3.5.3.-, 3.5.3.26
   H2O + Ureidoglycine <=> NH3 + Ureidoglycolate  (cytosol_0)
   Genes: fig|6666666.1032887.peg.874

43. ATP:sulfate adenylyltransferase, EC 2.7.7.4
   ATP + Sulfate <=> PPi + APS  (cytosol_0)
   Genes: fig|6666666.1032887.peg.1394

44. ATP GTP 3 diphosphotransferase, EC 2.7.6.5
   ATP + GTP <=> AMP + 2 H+ + Guanosine 5'-triphosphate,3'-diphosphate  (cytosol_0)
   Genes: fig|6666666.1032887.peg.1782 or fig|6666666.1032887.peg.4071 or fig|6666666.1032887.peg.2614

45. Urea amidohydrolase, EC 3.5.1.5
   H2O + 2 H+ + Urea => CO2 + 2 NH3  (cytosol_0)
   Genes: fig|6666666.1032887.peg.875

46. ATP dAMP phosphotransferase, EC 2.7.4.11, 2.7.4.3
   ATP + H+ + dAMP <=> ADP + dADP  (cytosol_0)
   Genes: fig|6666666.1032887.peg.2638

47. 2',3'-Cyclic AMP 3'-nucleotidohydrolase, EC 3.1.4.16
   H2O + 2',3'-Cyclic AMP => H+ + 3'-AMP  (cytosol_0)
   Genes: fig|6666666.1032887.peg.1967

48. 2',3'-Cyclic GMP 3'-nucleotidohydrolase, EC 3.1.4.16
   H2O + 2',3'-Cyclic GMP => H+ + Gp  (cytosol_0)
   Genes: fig|6666666.1032887.peg.1967

49. 2'-Deoxyadenosine 5'-monophosphate phosphohydrolase, EC 3.1.3.5
   H2O + dAMP => Phosphate + Deoxyadenosine  (cytosol_0)
   Genes: fig|6666666.1032887.peg.3433 or fig|6666666.1032887.peg.3974

50. ATP:carbamate phosphotransferase, EC 2.7.2.2
   ATP + CO2 + NH3 <=> ADP + 2 H+ + Carbamoylphosphate  (cytosol_0)
   Genes: fig|6666666.1032887.peg.2997

51. 5-Hydroxyisourate amidohydrolase, EC 3.5.2.17
   H2O + 5-Hydroxyisourate => H+ + 5-Hydroxy-2-oxo-4-ureido-2,5-dihydro-1H-imidazole-5-carboxylate  (cytosol_0)
   Genes: fig|6666666.1032887.peg.3120

52. rxn04457
   5-Hydroxy-2-oxo-4-ureido-2,5-dihydro-1H-imidazole-5-carboxylate => CO2 + (R)-Allantoin  (cytosol_0)
   Genes: unknown gene

53. 2 Deoxyadenosine 5 triphosphate oxydized thioredoxin 2 oxidoreductase, EC 1.17.4.2
   ATP + trdrd => H2O + dATP + trdox  (cytosol_0)
   Genes: fig|6666666.1032887.peg.2443 or fig|6666666.1032887.peg.3230 or fig|6666666.1032887.peg.3231

54. rxn03323, EC 3.5.3.-
   H2O + 2 H+ + 5-Ureido-4-imidazole carboxylate <=> CO2 + NH3 + 5-Amino-4-imidazole carboxylate  (cytosol_0)
   Genes: fig|6666666.1032887.peg.874

Subsystem: Purine metabolism